Exchange/demand reaction in Homo sapiens
Subsystem of FastCoreTest (opencobra/cobratoolbox), a genome-scale metabolic model of Homo sapiens. It holds 626 reactions.

reaction | equation | compartment | EC | gene rule | PMID
DM atp(c) | Water + ATP => ADP + proton + hydrogenphosphate | cytosol | - | - | -
Generic human biomass reaction | 20.6508 Water [cytosol] + 20.7045 ATP [cytosol] + 0.385872 L-glutamate(1-) [cytosol] + 0.352607 L-aspartate(1-) [cytosol] + 0.036117 GTP [cytosol] + 0.279425 L-asparagine [cytosol] + 0.505626 L-alanine [cytosol] + 0.046571 L-cysteine [cytosol] + 0.325996 L-glutamine [cytosol] + 0.538891 Glycine [cytosol] + 0.392525 L-serine [cytosol] + 0.31269 L-threonine [cytosol] + 0.592114 L-lysinium(1+) [cytosol] + 0.35926 L-argininium(1+) [cytosol] + 0.153018 L-methionine [cytosol] + 0.023315 1-phosphatidyl-1D-myo-inositol(1-) [cytosol] + 0.039036 CTP [cytosol] + 0.154463 Phosphatidylcholine [cytosol] + 0.055374 phosphatidylethanolamine [cytosol] + 0.020401 cholesterol [cytosol] + 0.002914 phosphatidylglycerol(1-) [cytosol] + 0.011658 cardiolipin [cytosol] + 0.053446 UTP [cytosol] + 0.009898 dGTP [nucleus] + 0.009442 dCTP [nucleus] + 0.013183 dATP [nucleus] + 0.013091 dTTP [nucleus] + 0.275194 D-Glucose 6-phosphate [cytosol] + 0.126406 L-histidine [cytosol] + 0.159671 L-tyrosine [cytosol] + 0.286078 L-isoleucine [cytosol] + 0.545544 L-leucine [cytosol] + 0.013306 L-tryptophan [cytosol] + 0.259466 L-phenylalanine [cytosol] + 0.412484 L-proline [cytosol] + 0.005829 phosphatidylserine [cytosol] + 0.017486 sphingomyelin betaine [cytosol] + 0.352607 L-valine [cytosol] => 20.6508 ADP [cytosol] + 20.6508 proton [cytosol] + 20.6508 hydrogenphosphate [cytosol] | several | - | - | -
Boundary reactions, nucleus, leaves the system: 13-cis-oxo-retinoic acid; 13-cis-retinoate; dATP; dCTP; dGTP; dTTP; 4 hydroxy retinoic acid; 4-oxo-retinoic acid; calcitriol; 4-Aminobutanoate.
Boundary reactions, lysosome, leaves the system: protein-linked asparagine residue (N-glycosylation site); protein-linked serine or threonine residue (O-glycosylation site); protein-linked serine residue (glycosaminoglycan attachment site).
Boundary reactions, cytosol, leaves the system: (+)-alpha-tocopherol; alpha-tocotrienol; beta-tocopherol; 2-keto-3-deoxy-D-glycero-D-galactononic acid; Melanin; spermine(4+); gamma-tocopherol; L-citrulline; Taurine; L-cystine; anthranilate; Biotin; Folate; Nicotinamide; (R)-Pantothenate.
Boundary reactions, Golgi apparatus, leaves the system: Core 5; Core 7; Core 8; disialyl-T antigen; GlcNAc-alpha-1,4-Core 2; ((N-acetyl-D-glucosaminyl)5-(alpha-D-mannosyl)2-beta-D-mannosyl-diacetylchitobiosyl)-L-asparagine (protein); sialyl-Tn antigen.
Boundary reactions, mitochondrion, leaves the system: dATP; dCTP; dGTP; dTTP; trans-4-hydroxy-L-proline.
Boundary reactions, endoplasmic reticulum, leaves the system: deacylated-(phosphoethanolaminyl-dimannosyl),(phosphoethanolaminyl)-mannosyl-glucosaminyl-acylphosphatidylinositol; deacylated-glycophosphatidylinositol (GPI)-anchored protein; O-phosphonatoethanaminium(1-); glycophosphatidylinositol (GPI) signal sequence (C-terminal peptide); ({[(mannosyl),(phosphoethanolaminyl)]-dimannosyl},{phosphoethanolaminyl})-mannosyl-glucosaminyl-acylphosphatidylinositol-Protein (M4B); 5(S)-HPETE(1-); phosphatidylethanolamine; Palmitoyl-CoA (n-C16:0CoA).
Boundary reactions, Golgi apparatus, both ways: T antigen (core 1).
Boundary reactions, extracellular space, both ways: 10-Formyltetrahydrofolate; 10-formyltetrahydrofolate-[Glu](5); 10-formyltetrahydrofolate-[Glu](6); 10-formyltetrahydrofolate-[Glu](7); fatty acid 11-cis-retinol; 13-cis-retinoyl glucuronide; 1 acyl phosphoglycerol; 1-methylnicotinamide; 24R,25-Dihyoxyvitamin D2; (24R)-24,25-dihydroxycalciol; 2-hydroxy-4-nitrophenolate; 25-Hydroxyvitamin D2; calcidiol; 2-Hydroxybutyrate; 2-methylcitrate(3-); 3,4-Dihydroxyphenylethyleneglycol; L-dopa; 3',5'-cyclic GMP(1-); (S)-3-aminoisobutyric acid; D-3-Amino-isobutanoate; 3-Methylimidazoleacetic acid; 4-Aminobutanoate; 4 hydroxy debrisoquine; 4-hydroxyphenylacetate; 4-methylpentanal; 4 hydroxy tolbutamide; 4-nitrophenolate; 4-Nitrophenyl sulfate; 4-pyridoxate; 17beta-hydroxy-5alpha-androstan-3-one; 5alpha-Dihydrotestosterone glucuronide; 5alpha-Dihydrotestosterone sulfate; pentaglutamyl folate (DHF); 5-formyltetrahydrofolate(2-); 5 hydroxy omeprazole; 5-hydroxy-L-tryptophan; pentaglutamyl folate (THF); hexaglutamyl folate (DHF); 6 beta hydroxy testosterone; hexaglutamyl folate (THF); heptaglutamyl folate (DHF); heptaglutamyl folate (THF); fatty acid 9-cis-retinol; L-arabinitol; acetate; acetoacetate; acetaldehyde; Acetone; Type IIIA glycolipid; Type IIIAb; N-acetyl-D-glucosamine; acetylcholine; sialyl (1,3) sialyl (2,6) galactosylgloboside; sialyl (2,3) sialyl (2,6) galactosylgloboside; 3',8'-LD1; disialyl galactosylgloboside; VI3NeuAc-nLc6Cer; Adenine; ADP; ADP-D-ribose 2'-phosphate(4-); ADPribose; adrenic acid; Adrenaline; aflatoxin B1; 1-alkyl 2-lysoglycerol 3-phosphocholine; 2-Oxoglutarate; beta-alanine; D-alanine; L-alanine; aldosterone; AMP; androsterone; androsterone 3-glucosiduronic acid; antipyrine; alpha-pinene oxide; (+)-alpha-pinene; (20S)-20-hydroxypregn-4-en-3-one; L-arabinose; arachidonate; L-argininium(1+); L-ascorbate; L-asparagine; D-aspartate(1-); L-aspartate(1-); ATP; (+)-alpha-tocopherol; alpha-tocotrienol; (R)-3-hydroxybutyrate; bis(beta-glucosyluronate)bilirubin; mono(glucosyluronic acid)bilirubin(2-); bilirubin(2-); Biocytin; Biotin; butyrate; beta-tocopherol; 3',5'-cyclic AMP(1-); beta-carotene; (-)-trans-carveol; L-cysteinylglycine; cholesterol; chitin; Citrate; clupanodonic acid; CMP; carbon monoxide; carbon dioxide; Coumarin; 2H-1-Benzopyran-2-one; creatine; ceramide 1-phosphate(2-); cortisol; corticosterone; cervonic acid, C22:6 n-3; cytosine; chondroitin sulfate A (GalNAc4S-GlcA) proteoglycan; chondroitin sulfate B / dermatan sulfate (IdoA2S-GalNAc4S) proteoglycan; chondroitin sulfate C (GalNAc6S-GlcA) proteoglycan; chondroitin sulfate D (GlcNAc6S-GlcA2S) proteoglycan; chondroitin sulfate E (GalNAc4,6diS-GlcA) proteoglycan; hydrogen cyanide; docosa-4,7,10,13,16-pentaenoic acid; Debrisoquine c; glycochenodeoxycholate; 3beta-hydroxyandrost-5-en-17-one 3-sulfate(1-); 7,8-Dihydrofolate; Digalactosylceramidesulfate; dihomo-gamma-linolenic acid (n-6); demethylated antipyrine; 2,6 dimethylheptanoyl carnitine; dopaminium(1+); dopamine 3-O-sulfate; 2-deoxy-D-ribose; Deoxyuridine; aflatoxin B1 exo-8,9-epoxide; Ebastine c; hydroxylated ebastine; eicosatetranoic acid; elaidate; Estradiol c; 17beta-estradiol 3-glucosiduronic acid; estrone 3-glucosiduronic acid; estrone 3-sulfate(1-); ethanol; Fe2+; Fe3+; Formate; D-Fructose; III3Fuc-nLc6Cer; Lea glycolipid; (Gal)2 (GalNAc)1 (Glc)1 (GlcNAc)1 (LFuc)2 (Cer)1; IV3-a-NeuAc,III3-a-Fuc-nLc4Cer.
Boundary reactions, extracellular space, both ways: IV3-a-Neu5Ac,III4-a-Fuc-Lc4Cer; Ley glycolipid; V3Fuc,III3Fuc-nLc6Cer; (Gal)4 (Glc)1 (GlcNAc)3 (LFuc)3 (Cer)1; (Gal)3 (Glc)1 (GlcNAc)2 (LFuc)3 (Cer)1; Leb glycolipid; Lacto-N-fucopentaosyl III ceramide; (Gal)3 (Glc)1 (GlcNAc)1 (LFuc)2 (Cer)1; fucosyl galactosylgloboside; L-fucose; Gal-GlcNAc-Gal globoside; (Gal)3 (Glc)1 (GlcNAc)1 (LFuc)1 (Cer)1; (Gal)4 (Glc)1 (GlcNAc)2 (LFuc)1 (Cer)1; (Gal)6 (Glc)1 (GlcNAc)3 (LFuc)2 (Cer)1; Gal-Gal-Gal-Gal-Gal-Glc-Cer; globoside; glycocholate; GD1beta; GD1c; GDP; D-glucose; L-glutamine; 5-L-Glutamyl-L-alanine; L-glutamate(1-); glycine betaine; (S)-Glycerate; glycogen, structure 2 (glycogenin-1,6-{7[1,4-Glc], 4[1,4-Glc]}); glycogen, structure 4 (glycogenin-1,6-{2[1,4-Glc], [1,4-Glc]}); glycogen, structure 5 (glycogenin-2[1,4-Glc]); GMP; GP1c; GP1c alpha; GQ1b; GQ1balpha; GT1a; Oxidized glutathione; Reduced glutathione; GTP; Guanine; proton; Water; Hydrogen peroxide; hyaluronan; hyaluronan biosynthesis, precursor 1; Bicarbonate; umbelliferone; Hexadecanoate (n-C16:0); 4,17 dihydroxy estradiol; cerotate; histamium; margarate; heparan sulfate proteoglycan; 6 alpha hydroxy taxol/ 6 alpha hydroxy paclitaxel; Hypoxanthine; iodide; IDP(3-); L-isoleucine; IMP; myo-inositol; keratan sulfate I; keratan sulfate I, degradation product 1; keratan sulfate II (core 2-linked); keratan sulfate II (core 4-linked); (R)-lactate; (S)-lactate; Lactose; L-cystine; leukotriene A4(1-); leukotriene B4(1-); leukotriene C4(2-); Leukotriene D4; leukotriene E4(1-); leukotriene F4; L-leucine; lignocerate; limonene; linoelaidic acid (all trans C18:2); linoleate; alpha-linolenate; gamma-linolenate; L-lysinium(1+); maltotriose; methanol; Metanephrine; 3-mercaptolactate-cysteine disulfide; L-methionine; methylglyoxal; N-Acetyl-beta-D-glucosaminyl-1,2-alpha-D-mannosyl-1,3-(N-acetyl-beta-D-glucosaminyl-1,2-alpha-D-mannosyl-1,6)-(N-acetyl-beta-D-glucosaminyl-1,4)-beta-D-mannosyl-1,4-N-acetyl-beta-D-glucosaminyl-R; Nicotinate; Nicotinamide adenine dinucleotide; Nicotinamide adenine dinucleotide phosphate; Nicotinamide; Ammonium; Nitric oxide; naphthalene; Norepinephrine; Sulfate derivative of norepinephrine; nervonate; superoxide; 9-O-Acetylated GD3; 9-O-Acetylated GT3; octadecenoate (n-C18:1); Omeprazole c; naphthalene epoxide; Ornithine; oxalate(2-); 1-alkyl 2-acteylglycerol 3-phosphocholine; Phosphatidylcholine; perillyl alcohol; phosphatidylglycerol(1-); (2S)-4-carbamoyl-2-(2-phenylacetamido)butanoate; phytanate; hydrogenphosphate; (R)-Pantothenate; propionate; progesterone; L-proline; prostaglandin D2(1-); prostaglandin E1(1-); prostaglandin E2(1-); prostaglandin F2alpha(1-); phosphatidylserine; pentadecanoate; pyruvate; D-ribitol; fatty acid retinol; All-trans-Retinol; 9-cis-retinol; 11-cis-retinol; all-trans-retinoate; retinoyl glucuronide; R total; R total 2 position; R total 3 position; PA6; de-Fuc form of PA6; Sarcosine; L-serine; (S)-3-sulfonatolactate(2-); sulfate; sphingosylphosphorylcholine; (2S,3R)-2-azaniumyl-3-hydroxyoctadecyl phosphate; sphingosine 1-phosphate(1-); serotonin(1+); starch, structure 1 (1,6-{7[1,4-Glc], 4[1,4-Glc]}); starch, structure 2 (1,6-{2[1,4-Glc], [1,4-Glc]}); stearidonic acid C18:4, n-3; Succinate; Sucrose; triglyceride.
Boundary reactions, extracellular space, both ways: D-tagatose; Taurine; paclitaxel; taurocholate; thiocyanate; taurochenodeoxycholate; tetracosahexaenoic acid, n-3; tetracosapentaenoic acid, n-3; tetracosapentaenoic acid, n-6; tetracosatetraenoic acid n-6; 5,6,7,8-Tetrahydrofolate; Thiamin monophosphate; thiamine(1+) triphosphate(4-); L-threonine; Thymine; Thymidine; L-thyroxine; timnodonic acid C20:5, n-3; Tolbutamide c; Trehalose; 3,3',5-triiodo-L-thyronine; Triiodothyronine sulfate; L-tryptophan; testosterone; testosterone 3-glucosiduronic acid; testosterone sulfate; thiosulfate(2-); thromboxane A2(1-); Tyramine O-sulfate; Tyr-194 of apo-glycogenin protein (primer for glycogen synthesis); L-tyrosine; UDP; UMP; uracil; Urate; Urea; Uridine; UTP; trans-vaccenate; L-valine; omega hydroxy dodecanoate (n-C12:0); omega hydroxy hexadecanoate (n-C16:0); omega hydroxy tetradecanoate (n-C14:0); cholesterol ester; (24S)-7alpha,24-dihydroxycholesterol; 7alpha,25-dihydroxycholesterol; 7alpha,26-dihydroxycholesterol; aldehydo-D-xylose; gamma-tocopherol; 4-Aminobutanal; N-acetyl-D-mannosamine; 7,8-dihydroneopterin 3'-triphosphate(4-); CTP; dGMP; dGTP; glycerone; Dihydroxyacetone phosphate; dTMP; dTTP; Flavin adenine dinucleotide oxidized; formaldehyde; D-Glucose 1-phosphate; Isomaltose; hydrosulfide; 4-nitrophenyl phosphate(2-); Dihydroneopterin; Galactosylglycerol; UroporphyrinogenI; CoproporphyrinogenI; ITP(3-); Orotate; 5-Phospho-alpha-D-ribose 1-diphosphate; Putrescine; Pyridoxal 5'-phosphate; Spermidine; UDPglucose; Nitrite; spermine(4+); prostaglandin H2(1-); prostaglandin I2(1-); Diphosphate; CDP; dTDP; L-citrulline; Xanthurenic acid; Chitobiose; chenodeoxycholate; laurate; prostaglandin A1(1-); prostaglandin-a2; prostaglandin-b1; prostaglandin-b2; prostaglandin C1(1-); prostaglandin-c2; Malonyl-CoA; arachidyl coenzyme A; Coenzyme A; 3-oxodocosanoyl-CoA; spermine monoaldehyde; spermidine monoaldehyde 2; spermidine dialdehyde; hypothiocyanite; spermine dialdehyde; spermidine monoaldehyde 1; Maltotetraose; maltopentaose; Maltohexaose; beta-casomorphin; beta-casomorphin (1-6); neocasomorphin; neocasomorphin (1-5); apelin-13; apelin (1-12); maltoheptaose; maltodecaose; maltononaose; 2',3'-cyclic UMP(1-); 3'-UMP(2-); kinetensin; kinetensin 1-7; kinetensin 1-8; neuromedin N; neuromedin N (1-4); kinetensin 1-3; kinetensin 4-8; N-acetyl-seryl-aspartyl-lysyl-proline; N-acetyl-seryl-aspartate; lysyl-proline; hypochlorous acid; nitryl chloride; gama-CEHC-glucuronide; D-glucuronate; gama-carboxyethyl-hydroxychroman; UDP-D-galactose(2-); N-acylsphingosine; D-galactosyl-N-acylsphingosine; alloxan; alpha-CEHC-glucuronide; 3'-carboxy-alpha-chromanol; 12(S)-HPETE(1-); (5Z,9E,14Z)-(8xi,11R,12S)-11,12-epoxy-8-hydroxyicosa-5,9,14-trienoate; 3-hydroxy butyryl carnitine; 3-hydroxydodecanoylcarnitine; 3-hydroxydecanoylcarnitine; 3-hydroxyhexadecenoylcarnitine; 3-hydroxyhexadecanoylcarnitine; 3-hydroxy-isovaleryl carnitine; 3-hydroxyoctadecadienoylcarnitine; 3-hydroxyoctadecanoyl carnitine; 3-hydroxy-octadecenoyl carnitine.
Boundary reactions, extracellular space, both ways: 3-hydroxy-tetradecanoyl carnitine; 3-hydroxy tetradecenoyl-7-carnitine; 3-hydroxy trans7,10-hexadecadienoyl carnitine; 3-hydroxy trans5,8tetradecadienoyl carnitine; decenoyl carnitine; decanoyl carnitine; sebacoyl carnitine; dodecanedioyl carnitine; Hexadecanedioic acid mono-L-carnitine ester; malonyl carnitine; butyryl carnitine; succinyl carnitine; tiglyl carnitine; glutaryl carnitine; hexanoyl carnitine; adipoyl carnitine; octenoyl carnitine; octanoyl carnitine; suberyl carnitine; dodecenoyl carnitine; lauroyl carnitine; decadienoyl carnitine; docosenoic acid (C22:1); Behenic acid; docosanedioicacid; isovaleryl carnitine; myristoyl carnitine; tetradecadienoyl carnitine; tetradecenoyl carnitine; beta-glucans; deoxycholic acid; beta glucan-glycocholate complex; beta glucan-taurocholic acid complex; beta glucan-taurodeoxycholic acid complex; gums; guar gum-deoxyxholic acid complex; guar gum-glycocholate complex; guar gum-taurocholic acid complex; pectins; pectin-deoxycholic acid complex; pectin-glycocholate complex; pectin-taurocholic acid complex; psyllium; psillium-glycocholic acid complex; psyllium-taurocholic acid complex; psyllium-taurodeoxycholic acid complex; Taurodeoxycholic acid; cysteaminium; Dephospho-CoA; FMN; Hypotaurine; Pantetheine 4'-phosphate; pantetheine; 3-(4-hydroxyphenyl)pyruvate; 3-methyl-2-oxobutanoate; 3-methyl-2-oxopentanoate; 4-methyl-2-oxopentanoate; 5-Methylthioadenosine; 5-oxoprolinate; S-Adenosyl-L-homocysteine; 5-Amino-1-(5-Phospho-D-ribosyl)imidazole-4-carboxamide; anthranilate; N-Carbamoyl-L-aspartate; (S)-malate(2-); L-iduronate.
Boundary reactions, extracellular space, enters the system: 5-Methyltetrahydrofolate; Adenosine; arachidate; Choline; Cholate; Chloride; L-Carnitine; L-cysteine; Cytidine; 2-deoxyadenosine; diglyceride; Deoxycytidine; Deoxyguanosine; dehydroascorbide(1-); Deoxyinosine; Folate; D-Galactose; D-Glucosamine; Glycine; Glycerol; Guanosine; Hexadecenoate (n-C16:1); L-histidine; Inosine; lysophosphatidylcholine; monoacylglycerol 2; Maltose; D-Mannose; O2; octadecanoate (n-C18:0); octanoate (n-C8:0); phosphatidylethanolamine; L-phenylalanine; Protoheme; Pyridoxamine; Pyridoxal; Pyridoxine; D-ribose; Riboflavin; Thiamin; tetradecanoate (n-C14:0); calciol; xylitol; trans-4-hydroxy-L-proline; D-Alanyl-D-alanine; carnosine; Glycyl-glycine; Glycylleucine; Glycylphenylalanine; Glycylproline; Glycylsarcosine; Leucylglycine; Leucylleucine; L-Prolinylglycine; D-glucitol; ubiquinone-10.
Boundary reactions, endoplasmic reticulum, both ways: glycophosphatidylinositol (GPI)-anchored protein precursor.
Boundary reactions, extracellular space, leaves the system: S-Sulfo-L-cysteine; Ubiquinol-10.
Boundary reactions, cytosol, both ways: 5(S)-HPETE(1-).